ViNE (diCenzo-GC/ViNE_Reconstruction): phosphatidylcholine biosynthesis III
Organism: an organism or community that the file does not name
16 reactions and 8 genes.

1. phosphatidyl-N-methylethanolamine N-methyltransferase
   Leave_S-ADENOSYLMETHIONINE[C] + Leave_CPD-405[C] -> Leave_PROTON[C] + Leave_ADENOSYL-HOMO-CYS[C] + Leave_CPDDLN-5  (C)
   Genes: Leave_MtrunA17Chr4g0001391 or Leave_MtrunA17Chr4g0001401

2. phosphatidyl-N-dimethylethanolamine N-methyltransferase
   Leave_S-ADENOSYLMETHIONINE[C] + Leave_CPDDLN-5 -> Leave_PROTON[C] + Leave_ADENOSYL-HOMO-CYS[C] + Leave_1-2-DIPALMITOYLPHOSPHATIDYLCHOLINE[C]  (C)
   Genes: Leave_MtrunA17Chr4g0001391 or Leave_MtrunA17Chr4g0001401

3. N-methylphosphoethanolamine cytidylyltransferase
   Leave_PROTON[C] + Leave_CPD-406[C] + Leave_CTP[C] -> Leave_PPI[C] + Leave_CDP-N-METHYLETHANOLAMIN[C]  (C)

4. RXN4FS-1
   Leave_CDP-N-METHYLETHANOLAMIN[C] + Leave_CPD66-34[C] -> Leave_PROTON[C] + Leave_CPD-405[C] + Leave_CMP[C]  (C)

5. phosphatidyl-N-methylethanolamine N-methyltransferase
   Root_S-ADENOSYLMETHIONINE[C] + Root_CPD-405[C] -> Root_PROTON[C] + Root_ADENOSYL-HOMO-CYS[C] + Root_CPDDLN-5  (C)
   Genes: Root_MtrunA17Chr4g0001391 or Root_MtrunA17Chr4g0001401

6. phosphatidyl-N-dimethylethanolamine N-methyltransferase
   Root_S-ADENOSYLMETHIONINE[C] + Root_CPDDLN-5 -> Root_PROTON[C] + Root_ADENOSYL-HOMO-CYS[C] + Root_1-2-DIPALMITOYLPHOSPHATIDYLCHOLINE[C]  (C)
   Genes: Root_MtrunA17Chr4g0001391 or Root_MtrunA17Chr4g0001401

7. N-methylphosphoethanolamine cytidylyltransferase
   Root_PROTON[C] + Root_CPD-406[C] + Root_CTP[C] -> Root_PPI[C] + Root_CDP-N-METHYLETHANOLAMIN[C]  (C)

8. RXN4FS-1
   Root_CDP-N-METHYLETHANOLAMIN[C] + Root_CPD66-34[C] -> Root_PROTON[C] + Root_CPD-405[C] + Root_CMP[C]  (C)

9. phosphatidyl-N-methylethanolamine N-methyltransferase
   NoduleIId_S-ADENOSYLMETHIONINE[C] + NoduleIId_CPD-405[C] -> NoduleIId_PROTON[C] + NoduleIId_ADENOSYL-HOMO-CYS[C] + NoduleIId_CPDDLN-5  (C)
   Genes: NoduleIId_MtrunA17Chr4g0001391 or NoduleIId_MtrunA17Chr4g0001401

10. phosphatidyl-N-dimethylethanolamine N-methyltransferase
   NoduleIId_S-ADENOSYLMETHIONINE[C] + NoduleIId_CPDDLN-5 -> NoduleIId_PROTON[C] + NoduleIId_ADENOSYL-HOMO-CYS[C] + NoduleIId_1-2-DIPALMITOYLPHOSPHATIDYLCHOLINE[C]  (C)
   Genes: NoduleIId_MtrunA17Chr4g0001391 or NoduleIId_MtrunA17Chr4g0001401

11. N-methylphosphoethanolamine cytidylyltransferase
   NoduleIId_PROTON[C] + NoduleIId_CTP[C] + NoduleIId_CPD-406[C] -> NoduleIId_PPI[C] + NoduleIId_CDP-N-METHYLETHANOLAMIN[C]  (C)

12. RXN4FS-1
   NoduleIId_CPD66-34[C] + NoduleIId_CDP-N-METHYLETHANOLAMIN[C] -> NoduleIId_PROTON[C] + NoduleIId_CPD-405[C] + NoduleIId_CMP[C]  (C)

13. phosphatidyl-N-methylethanolamine N-methyltransferase
   NoduleIIp_S-ADENOSYLMETHIONINE[C] + NoduleIIp_CPD-405[C] -> NoduleIIp_PROTON[C] + NoduleIIp_ADENOSYL-HOMO-CYS[C] + NoduleIIp_CPDDLN-5  (C)
   Genes: NoduleIIp_MtrunA17Chr4g0001391 or NoduleIIp_MtrunA17Chr4g0001401

14. phosphatidyl-N-dimethylethanolamine N-methyltransferase
   NoduleIIp_S-ADENOSYLMETHIONINE[C] + NoduleIIp_CPDDLN-5 -> NoduleIIp_PROTON[C] + NoduleIIp_ADENOSYL-HOMO-CYS[C] + NoduleIIp_1-2-DIPALMITOYLPHOSPHATIDYLCHOLINE[C]  (C)
   Genes: NoduleIIp_MtrunA17Chr4g0001391 or NoduleIIp_MtrunA17Chr4g0001401

15. N-methylphosphoethanolamine cytidylyltransferase
   NoduleIIp_PROTON[C] + NoduleIIp_CTP[C] + NoduleIIp_CPD-406[C] -> NoduleIIp_PPI[C] + NoduleIIp_CDP-N-METHYLETHANOLAMIN[C]  (C)

16. RXN4FS-1
   NoduleIIp_CPD66-34[C] + NoduleIIp_CDP-N-METHYLETHANOLAMIN[C] -> NoduleIIp_PROTON[C] + NoduleIIp_CPD-405[C] + NoduleIIp_CMP[C]  (C)